# De Novo Triacylglycerol Biosynthesis TG(22:5(4Z,7Z,10Z,13Z,16Z)/22:5(4Z,7Z,10Z,13Z,16Z)/18:4(6Z,9Z,12Z,15Z)) (SMP0025579, PW026454)

Organism: Homo sapiens
Category: Metabolic

## Summary
A triglyceride (TG, triacylglycerol, TAG, or triacylglyceride) is an ester derived from glycerol and three fatty acids. Triglycerides are the main constituents of body fat in humans and other animals, as well as vegetable fat. They are also present in the blood to enable the bidirectional transference of adipose fat and blood glucose from the liver, and are a major component of human skin oils. (Wikipedia) De novo biosynthesis of triglycerides is also known as the phosphatidic acid pathway, and it is mainly associated with the liver and adipose tissue. All membrane-localized enzymes are coloured dark green in the image. First, dihydroxyacetone phosphate (or glycerone phosphate) from glycolysis is used by the cytosolic enzyme glycerol-3-phosphate dehydrogenase [NAD(+)] to synthesize sn-glycerol 3-phosphate. Second, the mitochondrial outer membrane enzyme glycerol-3-phosphate acyltransferase esterifies an acyl-group to the sn-1 position of sn-glycerol 3-phosphate to form 1-acyl-sn-glycerol 3-phosphate (lysophosphatidic acid or LPA). The next three steps are localized to the endoplasmic reticulum membrane. The enzyme 1-acyl-sn-glycerol-3-phosphate acyltransferase converts LPA into phosphatidic acid (1,2-diacyl-sn-glycerol 3-phosphate) by esterifying an acyl-group to the sn-2 position of the glycerol backbone. Next, magnesium-dependent phosphatidate phosphatase catalyzes the conversion of phosphatidic acid into diacylglycerol. Last, the enzyme diacylglycerol O-acyltransferase synthesizes triacylglycerol from diacylglycerol and a fatty acyl-CoA.

## Reactions and transport
1. NADH + Dihydroxyacetone phosphate + Hydrogen Ion => NAD + Glycerol 3-phosphate; catalysed by Glycerol-3-phosphate dehydrogenase [NAD(+)], cytoplasmic (GPD1)
2. Osbondoyl-CoA + Glycerol 3-phosphate => Coenzyme A + LPA(22:5(4Z,7Z,10Z,13Z,16Z)/0:0); catalysed by Glycerol-3-phosphate acyltransferase 1, mitochondrial (GPAM)
3. Osbondoyl-CoA + LPA(22:5(4Z,7Z,10Z,13Z,16Z)/0:0) => Coenzyme A + PA(22:5(4Z,7Z,10Z,13Z,16Z)/22:5(4Z,7Z,10Z,13Z,16Z)); catalysed by 1-acyl-sn-glycerol-3-phosphate acyltransferase alpha (AGPAT1)
4. Water + PA(22:5(4Z,7Z,10Z,13Z,16Z)/22:5(4Z,7Z,10Z,13Z,16Z)) => Phosphate + DG(22:5(4Z,7Z,10Z,13Z,16Z)/22:5(4Z,7Z,10Z,13Z,16Z)/0:0); catalysed by Phosphatidate phosphatase LPIN1 (LPIN1)
5. DG(22:5(4Z,7Z,10Z,13Z,16Z)/22:5(4Z,7Z,10Z,13Z,16Z)/0:0) + Stearidonoyl-CoA => TG(22:5(4Z,7Z,10Z,13Z,16Z)/22:5(4Z,7Z,10Z,13Z,16Z)/18:4(6Z,9Z,12Z,15Z)) + Coenzyme A; catalysed by Diacylglycerol O-acyltransferase 1 (DGAT1)

## Linked pathways
Glycolysis via Dihydroxyacetone phosphate

## Proteins
Glycerol-3-phosphate acyltransferase 1, mitochondrial (GPAM, Q9HCL2); Glycerol-3-phosphate dehydrogenase [NAD(+)], cytoplasmic (GPD1, P21695); 1-acyl-sn-glycerol-3-phosphate acyltransferase alpha (AGPAT1, Q99943); Diacylglycerol O-acyltransferase 1 (DGAT1, O75907); Phosphatidate phosphatase LPIN1 (LPIN1, Q14693)

## Metabolites
Coenzyme A; DG(22:5(4Z,7Z,10Z,13Z,16Z)/22:5(4Z,7Z,10Z,13Z,16Z)/0:0); Dihydroxyacetone phosphate; Glycerol 3-phosphate; Hydrogen Ion; LPA(22:5(4Z,7Z,10Z,13Z,16Z)/0:0); NAD; NADH; Osbondoyl-CoA; PA(22:5(4Z,7Z,10Z,13Z,16Z)/22:5(4Z,7Z,10Z,13Z,16Z)); Phosphate; Stearidonoyl-CoA; TG(22:5(4Z,7Z,10Z,13Z,16Z)/22:5(4Z,7Z,10Z,13Z,16Z)/18:4(6Z,9Z,12Z,15Z)); Water

## References
PMID 18238778, PMID 21873652, PMID 16214399, PMID 8944226, PMID 24549054, PMID 7772607, PMID 14702039, PMID 17974005